AGORA2 Bacteroides nov ERR2221137: Transport, periplasmatic
Organism: Bacteroides nov ERR2221137
228 reactions.

1. meso-2,6-Diaminoheptanedioate diffusion extracellular to periplasm
   meso-2,6-Diaminoheptanedioate [extracellular space] <-> meso-2,6-Diaminoheptanedioate [periplasm]

2. meso-2,6-Diaminoheptanedioate transport via proton symport, reversible, periplasmatic
   meso-2,6-Diaminoheptanedioate [periplasm] + H+ [periplasm] <-> meso-2,6-Diaminoheptanedioate [cytosol] + H+ [cytosol]

3. 4-Aminobenzoate diffusion extracellular to periplasm
   4-Aminobenzoate [extracellular space] <-> 4-Aminobenzoate [periplasm]

4. 4-aminobenzoic acid transport via proton symport, periplasmatic
   4-Aminobenzoate [periplasm] + H+ [periplasm] -> 4-Aminobenzoate [cytosol] + H+ [cytosol]

5. acetate diffusion extracellular to periplasm
   Acetate [extracellular space] <-> Acetate [periplasm]

6. acetate transporter, periplasmatic
   Acetate [periplasm] <-> Acetate [cytosol]

7. Adenine diffusion extracellular to periplasm
   Adenine [extracellular space] <-> Adenine [periplasm]

8. adenine transport in via proton symport, periplasmatic
   Adenine [periplasm] + H+ [periplasm] -> Adenine [cytosol] + H+ [cytosol]

9. Adenosine diffusion extracellular to periplasm
   Adenosine [extracellular space] <-> Adenosine [periplasm]

10. Adenosine Transport Cnt3, periplasmatic
   Adenosine [periplasm] + H+ [periplasm] <-> Adenosine [cytosol] + H+ [cytosol]

11. Adenosylcobalamin diffusion extracellular to periplasm
   Adenosylcobalamin [extracellular space] <-> Adenosylcobalamin [periplasm]

12. Adenosylcobalamin transport via ABC system, periplasmatic
   Adenosylcobalamin [periplasm] + ATP [cytosol] + H2O [cytosol] -> Adenosylcobalamin [cytosol] + ADP [cytosol] + H+ [cytosol] + phosphate [cytosol]

13. L-alanine diffusion extracellular to periplasm
   L-alanine [extracellular space] <-> L-alanine [periplasm]

14. L-Alanine Reversible Transport via Proton Symport, periplasmatic
   L-alanine [periplasm] + H+ [periplasm] <-> L-alanine [cytosol] + H+ [cytosol]

15. Arabinotriose diffusion extracellular to periplasm
   Arabinotriose [extracellular space] <-> Arabinotriose [periplasm]

16. L-arabinose diffusion extracellular to periplasm
   L-arabinose [extracellular space] <-> L-arabinose [periplasm]

17. L-arginine diffusion extracellular to periplasm
   L-arginine [extracellular space] <-> L-arginine [periplasm]

18. L arginine transport in via proton symport, periplasmatic
   L-arginine [periplasm] + H+ [periplasm] -> L-arginine [cytosol] + H+ [cytosol]

19. L-asparagine diffusion extracellular to periplasm
   L-asparagine [extracellular space] <-> L-asparagine [periplasm]

20. L-asparagine reversible transport via proton symport, periplasmatic
   L-asparagine [periplasm] + H+ [periplasm] <-> L-asparagine [cytosol] + H+ [cytosol]

21. L-aspartate diffusion extracellular to periplasm
   L-aspartate [extracellular space] <-> L-aspartate [periplasm]

22. L-aspartate reversible transport via proton symport, periplasmatic
   L-aspartate [periplasm] + H+ [periplasm] <-> L-aspartate [cytosol] + H+ [cytosol]

23. Biotin diffusion extracellular to periplasm
   Biotin [extracellular space] <-> Biotin [periplasm]

24. Biotin transport via ABC system, periplasmatic
   ATP [cytosol] + Biotin [periplasm] + H2O [cytosol] -> ADP [cytosol] + Biotin [cytosol] + H+ [cytosol] + phosphate [cytosol]

25. Benzamide transport via proton symport, periplasm
   Benzamide [periplasm] + H+ [periplasm] <-> Benzamide [cytosol] + H+ [cytosol]

26. beta-glucuronidase reaction product export Benzoate, periplasmatic
   benzoate [cytosol] -> benzoate [periplasm]

27. benzoate diffusion extracellular to periplasm
   benzoate [extracellular space] <-> benzoate [periplasm]

28. calcium(2+) diffusion extracellular to periplasm, EC 3.6.3.8
   calcium(2+) [extracellular space] <-> calcium(2+) [periplasm]

29. citrate-ca2[c]:H+ symporter, periplasmatic
   calcium(2+) [periplasm] + Citrate [periplasm] + H+ [periplasm] <-> calcium(2+) [cytosol] + Citrate [cytosol] + H+ [cytosol]

30. Cob(I)alamin diffusion extracellular to periplasm
   Cob(I)alamin [extracellular space] <-> Cob(I)alamin [periplasm]

31. Cob(1)alamin transport via ABC system, periplasmatic, EC 3.6.3.33
   ATP [cytosol] + Cob(I)alamin [periplasm] + H2O [cytosol] -> ADP [cytosol] + Cob(I)alamin [cytosol] + H+ [cytosol] + phosphate [cytosol]

32. Cob(II)alamin diffusion extracellular to periplasm
   Cob(II)alamin [extracellular space] <-> Cob(II)alamin [periplasm]

33. Cob(II)alamin transport via ABC system, periplasmatic
   ATP [cytosol] + Cob(II)alamin [periplasm] + H2O [cytosol] -> ADP [cytosol] + Cob(II)alamin [cytosol] + H+ [cytosol] + phosphate [cytosol]

34. cadmium transport out via ABC system, periplasmatic
   ATP [cytosol] + Cadmium [cytosol] + H2O [cytosol] -> ADP [cytosol] + Cadmium [periplasm] + H+ [cytosol] + phosphate [cytosol]

35. cadmium transport out via antiport, reversible, periplasmatic
   Cadmium [cytosol] + H+ [periplasm] + potassium [periplasm] <-> Cadmium [periplasm] + H+ [cytosol] + potassium [cytosol]

36. Cadmium diffusion extracellular to periplasm
   Cadmium [extracellular space] <-> Cadmium [periplasm]

37. potassium transport via uniport reversible (facilitated diffusion), periplasmatic
   potassium [periplasm] <-> potassium [cytosol]

38. potassium proton antiporter irreversible, periplasmatic
   H+ [periplasm] + potassium [cytosol] -> H+ [cytosol] + potassium [periplasm]

39. potassium diffusion extracellular to periplasm
   potassium [extracellular space] <-> potassium [periplasm]

40. ZN2t4, periplasmatic
   H+ [periplasm] + potassium [periplasm] + Zinc [cytosol] <-> H+ [cytosol] + potassium [cytosol] + Zinc [periplasm]

41. Zinc diffusion extracellular to periplasm
   Zinc [extracellular space] <-> Zinc [periplasm]

42. zinc transport via ABC system, periplasmatic, EC 3.6.3.5
   ATP [cytosol] + H2O [cytosol] + Zinc [periplasm] -> ADP [cytosol] + H+ [cytosol] + phosphate [cytosol] + Zinc [cytosol]

43. Cholesterol uptake (extracellular), periplasmatic
   cholesterol [periplasm] -> cholesterol [cytosol]

44. Citrate diffusion extracellular to periplasm
   Citrate [extracellular space] <-> Citrate [periplasm]

45. iron (III) dicitrate transport via ABC system, periplasmatic
   ATP [cytosol] + 2 Citrate [periplasm] + Fe3+ [periplasm] + H2O [cytosol] -> ADP [cytosol] + 2 Citrate [cytosol] + Fe3+ [cytosol] + H+ [cytosol] + phosphate [cytosol]

46. Chloride diffusion extracellular to periplasm
   Chloride [extracellular space] <-> Chloride [periplasm]

47. Major Facilitator(MFS) TCDB:2.A.1.14.6, periplasmatic
   Chloride [periplasm] <-> Chloride [cytosol]

48. carbon dioxide diffusion extracellular to periplasm
   CO2 [extracellular space] <-> CO2 [periplasm]

49. CO2 Transporter via Diffusion, periplasmatic
   CO2 [periplasm] <-> CO2 [cytosol]

50. Co2+ diffusion extracellular to periplasm
   Co2+ [extracellular space] <-> Co2+ [periplasm]

51. cobalt transport in/out via permease (no H+), periplasmatic
   Co2+ [cytosol] <-> Co2+ [periplasm]

52. chromate transport out via proton antiport, periplasmatic
   chromate [cytosol] + H+ [periplasm] <-> chromate [periplasm] + H+ [cytosol]

53. chromate diffusion extracellular to periplasm
   chromate [extracellular space] <-> chromate [periplasm]

54. Cu2+ diffusion extracellular to periplasm
   Cu2+ [extracellular space] <-> Cu2+ [periplasm]

55. Copper transport via ABC system, periplasmatic
   ATP [cytosol] + Cu2+ [periplasm] + H2O [cytosol] -> ADP [cytosol] + Cu2+ [cytosol] + H+ [cytosol] + phosphate [cytosol]

56. Copper export via ATPase, periplasmatic
   ATP [cytosol] + Cu2+ [cytosol] + H2O [cytosol] -> ADP [cytosol] + Cu2+ [periplasm] + H+ [cytosol] + phosphate [cytosol]

57. L-cysteine diffusion extracellular to periplasm
   L-cysteine [extracellular space] <-> L-cysteine [periplasm]

58. L-cysteine reversible transport via proton symport, periplasmatic
   L-cysteine [periplasm] + H+ [periplasm] <-> L-cysteine [cytosol] + H+ [cytosol]

59. Cytidine diffusion extracellular to periplasm
   Cytidine [extracellular space] <-> Cytidine [periplasm]

60. Cytidine Transport in via Proton Symport, Reversible, periplasmatic
   Cytidine [periplasm] + H+ [periplasm] <-> Cytidine [cytosol] + H+ [cytosol]

61. 2-deoxyadenosine diffusion extracellular to periplasm
   2-deoxyadenosine [extracellular space] <-> 2-deoxyadenosine [periplasm]

62. deoxyadenosine transport in via proton symport reversible, periplasmatic
   2-deoxyadenosine [periplasm] + H+ [periplasm] <-> 2-deoxyadenosine [cytosol] + H+ [cytosol]

63. Deoxycytidine diffusion extracellular to periplasm
   Deoxycytidine [extracellular space] <-> Deoxycytidine [periplasm]

64. deoxycytidine transport in via proton symport reversible, periplasmatic
   Deoxycytidine [periplasm] + H+ [periplasm] <-> Deoxycytidine [cytosol] + H+ [cytosol]

65. Deoxyguanosine diffusion extracellular to periplasm
   Deoxyguanosine [extracellular space] <-> Deoxyguanosine [periplasm]

66. deoxyguanosine transport in via proton symport, periplasmatic
   Deoxyguanosine [periplasm] + H+ [periplasm] -> Deoxyguanosine [cytosol] + H+ [cytosol]

67. Deoxyinosine diffusion extracellular to periplasm
   Deoxyinosine [extracellular space] <-> Deoxyinosine [periplasm]

68. deoxyinosine transport in via proton symport, periplasmatic
   Deoxyinosine [periplasm] + H+ [periplasm] -> Deoxyinosine [cytosol] + H+ [cytosol]

69. Deoxyuridine diffusion extracellular to periplasm
   Deoxyuridine [extracellular space] <-> Deoxyuridine [periplasm]

70. deoxyuridine transport in via proton symport, periplasmatic
   Deoxyuridine [periplasm] + H+ [periplasm] -> Deoxyuridine [cytosol] + H+ [cytosol]

71. Fe2+ diffusion extracellular to periplasm
   Fe2+ [extracellular space] <-> Fe2+ [periplasm]

72. iron (II) transport via ABC system, periplasmatic
   ATP [cytosol] + Fe2+ [periplasm] + H2O [cytosol] -> ADP [cytosol] + Fe2+ [cytosol] + H+ [cytosol] + phosphate [cytosol]

73. Fe3+ diffusion extracellular to periplasm
   Fe3+ [extracellular space] <-> Fe3+ [periplasm]

74. iron (III) transport via ABC system, periplasmatic, EC 3.6.3.30
   ATP [cytosol] + Fe3+ [periplasm] + H2O [cytosol] -> ADP [cytosol] + Fe3+ [cytosol] + H+ [cytosol] + phosphate [cytosol]

75. Folate diffusion extracellular to periplasm
   Folate [extracellular space] <-> Folate [periplasm]

76. Folate transport via ECF transporter, periplasmatic
   ATP [cytosol] + Folate [periplasm] + H2O [cytosol] -> ADP [cytosol] + Folate [cytosol] + H+ [cytosol] + phosphate [cytosol]

77. Formate diffusion extracellular to periplasm
   Formate [extracellular space] <-> Formate [periplasm]

78. formate transport via diffusion, periplasmatic
   Formate [periplasm] <-> Formate [cytosol]

79. Fumarate diffusion extracellular to periplasm
   Fumarate [extracellular space] <-> Fumarate [periplasm]

80. fumarate irreversible transport via symport, periplasmatic
   Fumarate [periplasm] + H+ [periplasm] -> Fumarate [cytosol] + H+ [cytosol]

81. galactitol diffusion extracellular to periplasm
   galactitol [extracellular space] <-> galactitol [periplasm]

82. Galactitol transport via PEP:Pyr PTS, periplasmatic
   galactitol [periplasm] + Phosphoenolpyruvate [cytosol] -> Galactitol 1-phosphate [cytosol] + Pyruvate [cytosol]

83. Transport of Pyruvate Reversible via Proton Symport, periplasmatic
   H+ [periplasm] + Pyruvate [periplasm] <-> H+ [cytosol] + Pyruvate [cytosol]

84. galacturonate transport in via proton symport, periplasmatic
   D-Galacturonate [cytosol] + H+ [cytosol] <-> D-Galacturonate [periplasm] + H+ [periplasm]

85. D-Galacturonate diffusion extracellular to periplasm
   D-Galacturonate [extracellular space] <-> D-Galacturonate [periplasm]

86. D-glucuronate diffusion extracellular to periplasm
   D-glucuronate [extracellular space] <-> D-glucuronate [periplasm]

87. glucuronate transport in via proton symport, periplasmatic
   D-glucuronate [periplasm] + H+ [periplasm] <-> D-glucuronate [cytosol] + H+ [cytosol]

88. D-glucose diffusion extracellular to periplasm
   D-glucose [extracellular space] <-> D-glucose [periplasm]

89. D-glucose transport via ABC system, periplasmatic, EC 3.6.3.17
   ATP [cytosol] + D-glucose [periplasm] + H2O [cytosol] -> ADP [cytosol] + D-glucose [cytosol] + H+ [cytosol] + phosphate [cytosol]

90. L-glutamine diffusion extracellular to periplasm
   L-glutamine [extracellular space] <-> L-glutamine [periplasm]

91. L-glutamine reversible transport via proton symport, periplasmatic
   L-glutamine [periplasm] + H+ [periplasm] <-> L-glutamine [cytosol] + H+ [cytosol]

92. L-glutamate diffusion extracellular to periplasm
   L-glutamate [extracellular space] <-> L-glutamate [periplasm]

93. L-glutamate transport via proton symport, reversible, periplasmatic
   L-glutamate [periplasm] + H+ [periplasm] <-> L-glutamate [cytosol] + H+ [cytosol]

94. Glycerol 3-phosphate diffusion extracellular to periplasm
   Glycerol 3-phosphate [extracellular space] <-> Glycerol 3-phosphate [periplasm]

95. glycerol-3-phosphate transport in via proton symport irreversible, periplasmatic
   Glycerol 3-phosphate [periplasm] + H+ [periplasm] -> Glycerol 3-phosphate [cytosol] + H+ [cytosol]

96. Glycerol diffusion extracellular to periplasm
   Glycerol [extracellular space] <-> Glycerol [periplasm]

97. Glycerol Transport via Channel, periplasmatic
   Glycerol [cytosol] <-> Glycerol [periplasm]

98. Glycine diffusion extracellular to periplasm
   Glycine [extracellular space] <-> Glycine [periplasm]

99. Glycine Reversible Transport via Proton Symport, periplasmatic
   Glycine [periplasm] + H+ [periplasm] <-> Glycine [cytosol] + H+ [cytosol]

100. Guanosine diffusion extracellular to periplasm
   Guanosine [extracellular space] <-> Guanosine [periplasm]

101. Guanosine Transport in via Proton Symport Reversible, periplasmatic
   Guanosine [periplasm] + H+ [periplasm] <-> Guanosine [cytosol] + H+ [cytosol]

102. Oxidized glutathione diffusion extracellular to periplasm
   Oxidized glutathione [extracellular space] <-> Oxidized glutathione [periplasm]

103. oxidized glutathione irreversible uniport, periplasmatic
   Oxidized glutathione [periplasm] -> Oxidized glutathione [cytosol]

104. Guanine diffusion extracellular to periplasm
   Guanine [extracellular space] <-> Guanine [periplasm]

105. guanine transport in via proton symport, periplasmatic
   Guanine [periplasm] + H+ [periplasm] -> Guanine [cytosol] + H+ [cytosol]

106. Water diffusion extracellular to periplasm
   H2O [extracellular space] <-> H2O [periplasm]

107. H2O Transport via Diffusion, periplasmatic
   H2O [periplasm] <-> H2O [cytosol]

108. hydrogen transport, periplasmatic
   Hydrogen [cytosol] <-> Hydrogen [periplasm]

109. Hydrogen diffusion extracellular to periplasm
   Hydrogen [extracellular space] <-> Hydrogen [periplasm]

110. Mercury (Hg+2) ABC transporter, periplasmatic
   ATP [cytosol] + H2O [cytosol] + Hg2+ [cytosol] -> ADP [cytosol] + H+ [cytosol] + Hg2+ [periplasm] + phosphate [cytosol]

111. Hg2+ diffusion extracellular to periplasm
   Hg2+ [extracellular space] <-> Hg2+ [periplasm]

112. L-histidine diffusion extracellular to periplasm
   L-histidine [extracellular space] <-> L-histidine [periplasm]

113. L-histidine reversible transport via proton symport, periplasmatic
   H+ [periplasm] + L-histidine [periplasm] <-> H+ [cytosol] + L-histidine [cytosol]

114. Hypoxanthine diffusion extracellular to periplasm
   Hypoxanthine [extracellular space] <-> Hypoxanthine [periplasm]

115. Hypoxanthine transport irreversible, periplasmatic
   Hypoxanthine [periplasm] -> Hypoxanthine [cytosol]

116. proton diffusion extracellular to periplasm
   H+ [extracellular space] <-> H+ [periplasm]

117. L-isoleucine diffusion extracellular to periplasm
   L-isoleucine [extracellular space] <-> L-isoleucine [periplasm]

118. L-isoleucine reversible transport via proton symport, periplasmatic
   H+ [periplasm] + L-isoleucine [periplasm] <-> H+ [cytosol] + L-isoleucine [cytosol]

119. Inosine diffusion extracellular to periplasm
   Inosine [extracellular space] <-> Inosine [periplasm]

120. Inosine Transport in via Proton Symport, Reversible, periplasmatic
   H+ [periplasm] + Inosine [periplasm] <-> H+ [cytosol] + Inosine [cytosol]

121. Isobutyrate, 2-Methylpropanoate diffusion extracellular to periplasm
   Isobutyrate, 2-Methylpropanoate [extracellular space] <-> Isobutyrate, 2-Methylpropanoate [periplasm]

122. Isobutyrate transport via proton symport, periplasmatic
   H+ [periplasm] + Isobutyrate, 2-Methylpropanoate [periplasm] <-> H+ [cytosol] + Isobutyrate, 2-Methylpropanoate [cytosol]

123. Isocaproate diffusion extracellular to periplasm
   Isocaproate [extracellular space] <-> Isocaproate [periplasm]

124. Isocaproate transport via proton symport, periplasmatic
   H+ [periplasm] + Isocaproate [periplasm] <-> H+ [cytosol] + Isocaproate [cytosol]

125. Isovalerate, 3-Methylbutanoate diffusion extracellular to periplasm
   Isovalerate, 3-Methylbutanoate [extracellular space] <-> Isovalerate, 3-Methylbutanoate [periplasm]

126. Isovalerate transport via proton symport, periplasmatic
   H+ [periplasm] + Isovalerate, 3-Methylbutanoate [periplasm] <-> H+ [cytosol] + Isovalerate, 3-Methylbutanoate [cytosol]

127. D-lactate diffusion extracellular to periplasm
   D-lactate [extracellular space] <-> D-lactate [periplasm]

128. D-Lactate Transport via Proton Symport, periplasmatic
   H+ [periplasm] + D-lactate [periplasm] <-> H+ [cytosol] + D-lactate [cytosol]

129. L-lactate diffusion extracellular to periplasm
   L-lactate [extracellular space] <-> L-lactate [periplasm]

130. L-Lactate Reversible Transport via Proton Symport, periplasmatic
   H+ [periplasm] + L-lactate [periplasm] <-> H+ [cytosol] + L-lactate [cytosol]

131. L-leucine diffusion extracellular to periplasm
   L-leucine [extracellular space] <-> L-leucine [periplasm]

132. L-leucine reversible transport via proton symport, periplasmatic
   H+ [periplasm] + L-leucine [periplasm] <-> H+ [cytosol] + L-leucine [cytosol]

133. L-lysine diffusion extracellular to periplasm
   L-lysine [extracellular space] <-> L-lysine [periplasm]

134. L-lysine transport out via proton antiport reversible, periplasmatic
   H+ [periplasm] + L-lysine [cytosol] <-> H+ [cytosol] + L-lysine [periplasm]

135. Maltose diffusion extracellular to periplasm
   Maltose [extracellular space] <-> Maltose [periplasm]

136. maltose transport via ABC system, periplasmatic, EC 3.6.3.19
   ATP [cytosol] + H2O [cytosol] + Maltose [periplasm] -> ADP [cytosol] + H+ [cytosol] + Maltose [cytosol] + phosphate [cytosol]

137. L-methionine diffusion extracellular to periplasm
   L-methionine [extracellular space] <-> L-methionine [periplasm]

138. L-methionine reversible transport via proton symport, periplasmatic
   H+ [periplasm] + L-methionine [periplasm] <-> H+ [cytosol] + L-methionine [cytosol]

139. magnesium diffusion extracellular to periplasm
   magnesium [extracellular space] <-> magnesium [periplasm]

140. magnesium transport via ABC system, periplasmatic
   ATP [cytosol] + H2O [cytosol] + magnesium [periplasm] -> ADP [cytosol] + H+ [cytosol] + magnesium [cytosol] + phosphate [cytosol]

141. magnesium transport in/out via permease (no H+), periplasmatic
   magnesium [cytosol] <-> magnesium [periplasm]

142. Menaquinone Secretion/ Uptake (Menaquinone 8), periplasmatic
   Menaquinone 8 [cytosol] <-> Menaquinone 8 [periplasm]

143. Menaquinone 8 diffusion extracellular to periplasm
   Menaquinone 8 [extracellular space] <-> Menaquinone 8 [periplasm]

144. Mn2+ diffusion extracellular to periplasm
   Mn2+ [extracellular space] <-> Mn2+ [periplasm]

145. manganese transport in via proton symport, periplasmatic
   H+ [periplasm] + Mn2+ [periplasm] -> H+ [cytosol] + Mn2+ [cytosol]

146. Sodium diffusion extracellular to periplasm
   Sodium [extracellular space] <-> Sodium [periplasm]

147. Nicotinic acid transport by proton symport reversible, periplasmatic
   H+ [cytosol] + Nicotinate [cytosol] <-> H+ [periplasm] + Nicotinate [periplasm]

148. Nicotinate diffusion extracellular to periplasm
   Nicotinate [extracellular space] <-> Nicotinate [periplasm]

149. Sodium Proton Antiporter (H:Na Is 1:1), periplasmatic
   H+ [periplasm] + Sodium [cytosol] <-> H+ [cytosol] + Sodium [periplasm]

150. Nicotinamide transport by proton symport reversible, periplasmatic
   H+ [cytosol] + Nicotinamide [cytosol] <-> H+ [periplasm] + Nicotinamide [periplasm]

151. Nicotinamide diffusion extracellular to periplasm
   Nicotinamide [extracellular space] <-> Nicotinamide [periplasm]

152. Transport of Ammonium ion, periplasmatic
   Ammonium [periplasm] <-> Ammonium [cytosol]

153. Ammonium diffusion extracellular to periplasm
   Ammonium [extracellular space] <-> Ammonium [periplasm]

154. Nitrate diffusion extracellular to periplasm
   Nitrate [extracellular space] <-> Nitrate [periplasm]

155. nitrate transport via ABC system, periplasmatic, EC 3.6.3.26
   ATP [cytosol] + H2O [cytosol] + Nitrate [periplasm] -> ADP [cytosol] + H+ [cytosol] + Nitrate [cytosol] + phosphate [cytosol]

156. O2 transport in via diffusion, periplasmatic
   O2 [periplasm] -> O2 [cytosol]

157. O2 diffusion extracellular to periplasm
   O2 [extracellular space] <-> O2 [periplasm]

158. octadecanoate (n-C18:0) diffusion extracellular to periplasm
   octadecanoate (n-C18:0) [extracellular space] <-> octadecanoate (n-C18:0) [periplasm]

159. Octadecanoate transport via proton symport, periplasmatic
   H+ [periplasm] + octadecanoate (n-C18:0) [periplasm] -> H+ [cytosol] + octadecanoate (n-C18:0) [cytosol]

160. Ornithine diffusion extracellular to periplasm
   Ornithine [extracellular space] <-> Ornithine [periplasm]

161. orntithine reversible transport in via proton symport, periplasmatic
   H+ [periplasm] + Ornithine [periplasm] <-> H+ [cytosol] + Ornithine [cytosol]

162. Orotate Transporter, periplasmatic
   H+ [periplasm] + Orotate [periplasm] -> H+ [cytosol] + Orotate [cytosol]

163. Lead diffusion extracellular to periplasm
   Lead [extracellular space] <-> Lead [periplasm]

164. Lead (Pb+2) ABC transporter, periplasmatic
   ATP [cytosol] + H2O [cytosol] + Lead [cytosol] -> ADP [cytosol] + H+ [cytosol] + Lead [periplasm] + phosphate [cytosol]

165. Protoheme diffusion extracellular to periplasm
   Protoheme [extracellular space] <-> Protoheme [periplasm]

166. Heme transport via ABC system, periplasmatic
   ATP [cytosol] + H2O [cytosol] + Protoheme [periplasm] -> ADP [cytosol] + H+ [cytosol] + Protoheme [cytosol] + phosphate [cytosol]

167. L-phenylalanine diffusion extracellular to periplasm
   L-phenylalanine [extracellular space] <-> L-phenylalanine [periplasm]

168. L-phenylalanine reversible transport via proton symport, periplasmatic
   H+ [periplasm] + L-phenylalanine [periplasm] <-> H+ [cytosol] + L-phenylalanine [cytosol]

169. phosphate transport via ABC system, periplasmatic
   ATP [cytosol] + H2O [cytosol] + phosphate [periplasm] -> ADP [cytosol] + H+ [cytosol] + 2 phosphate [cytosol]

170. PIt6b irreversible, periplasmatic
   H+ [periplasm] + phosphate [periplasm] -> H+ [cytosol] + phosphate [cytosol]

171. PIt7ir, periplasmatic
   3 Sodium [periplasm] + phosphate [periplasm] -> 3 Sodium [cytosol] + phosphate [cytosol]

172. hydrogenphosphate diffusion extracellular to periplasm
   phosphate [extracellular space] <-> phosphate [periplasm]

173. (R)-Pantothenate diffusion extracellular to periplasm
   (R)-Pantothenate [extracellular space] <-> (R)-Pantothenate [periplasm]

174. Pantothenate transport via ECF transporter, periplasmatic
   ATP [cytosol] + H2O [cytosol] + (R)-Pantothenate [periplasm] -> ADP [cytosol] + H+ [cytosol] + phosphate [cytosol] + (R)-Pantothenate [cytosol]

175. Propionate transport via proton symport reversible, periplasmatic
   H+ [cytosol] + Propionate [cytosol] <-> H+ [periplasm] + Propionate [periplasm]

176. propionate diffusion extracellular to periplasm
   Propionate [extracellular space] <-> Propionate [periplasm]

177. Diphosphate export via proton symport, periplasmatic
   H+ [cytosol] + Diphosphate [cytosol] -> H+ [periplasm] + Diphosphate [periplasm]

178. Diphosphate diffusion extracellular to periplasm
   Diphosphate [extracellular space] <-> Diphosphate [periplasm]

179. L-proline diffusion extracellular to periplasm
   L-proline [extracellular space] <-> L-proline [periplasm]

180. proline transporter, periplasmatic
   Sodium [periplasm] + L-proline [periplasm] <-> Sodium [cytosol] + L-proline [cytosol]

181. Putrescine diffusion extracellular to periplasm
   Putrescine [extracellular space] <-> Putrescine [periplasm]

182. Putrescine-ABC transport, periplasmatic, EC 3.6.3.31
   ATP [cytosol] + H2O [cytosol] + Putrescine [periplasm] -> ADP [cytosol] + H+ [cytosol] + phosphate [cytosol] + Putrescine [cytosol]

183. Pyridoxamine diffusion extracellular to periplasm
   Pyridoxamine [extracellular space] <-> Pyridoxamine [periplasm]

184. Pyridoxamine transport via ECF transporter, periplasmatic
   ATP [cytosol] + H2O [cytosol] + Pyridoxamine [periplasm] -> ADP [cytosol] + H+ [cytosol] + phosphate [cytosol] + Pyridoxamine [cytosol]

185. Pyridoxine diffusion extracellular to periplasm
   Pyridoxine [extracellular space] <-> Pyridoxine [periplasm]

186. Pyridoxine transport via ECF transporter, periplasmatic
   ATP [cytosol] + H2O [cytosol] + Pyridoxine [periplasm] -> ADP [cytosol] + H+ [cytosol] + phosphate [cytosol] + Pyridoxine [cytosol]

187. Pyridoxal diffusion extracellular to periplasm
   Pyridoxal [extracellular space] <-> Pyridoxal [periplasm]

188. Pyridoxal transport via ECF transporter, periplasmatic
   ATP [cytosol] + H2O [cytosol] + Pyridoxal [periplasm] -> ADP [cytosol] + H+ [cytosol] + phosphate [cytosol] + Pyridoxal [cytosol]

189. pyruvate diffusion extracellular to periplasm
   Pyruvate [extracellular space] <-> Pyruvate [periplasm]

190. Riboflavin diffusion extracellular to periplasm
   Riboflavin [extracellular space] <-> Riboflavin [periplasm]

191. riboflavin transport in via proton symport reversible, periplasmatic
   H+ [periplasm] + Riboflavin [periplasm] <-> H+ [cytosol] + Riboflavin [cytosol]

192. L-Rhamnose diffusion extracellular to periplasm
   L-Rhamnose [extracellular space] <-> L-Rhamnose [periplasm]

193. L-rhamnose transport via proton symport, periplasmatic
   H+ [periplasm] + L-Rhamnose [periplasm] <-> H+ [cytosol] + L-Rhamnose [cytosol]

194. L-serine diffusion extracellular to periplasm
   L-serine [extracellular space] <-> L-serine [periplasm]

195. L-serine reversible transport via proton symport, periplasmatic
   H+ [periplasm] + L-serine [periplasm] <-> H+ [cytosol] + L-serine [cytosol]

196. Siroheme diffusion extracellular to periplasm
   Siroheme [extracellular space] <-> Siroheme [periplasm]

197. Siroheme transport via ABC system, periplasmatic
   ATP [cytosol] + H2O [cytosol] + Siroheme [periplasm] -> ADP [cytosol] + H+ [cytosol] + phosphate [cytosol] + Siroheme [cytosol]

198. sulfate diffusion extracellular to periplasm
   sulfate [extracellular space] <-> sulfate [periplasm]

199. sulfate transport in via proton symport, periplasmatic
   H+ [periplasm] + sulfate [periplasm] <-> H+ [cytosol] + sulfate [cytosol]

200. Spermidine diffusion extracellular to periplasm
   Spermidine [extracellular space] <-> Spermidine [periplasm]

201. spermidine transport via ABC system, periplasmatic, EC 3.6.3.31
   ATP [cytosol] + H2O [cytosol] + Spermidine [periplasm] -> ADP [cytosol] + H+ [cytosol] + phosphate [cytosol] + Spermidine [cytosol]

202. Succinate diffusion extracellular to periplasm
   Succinate [extracellular space] <-> Succinate [periplasm]

203. succinate transport via proton symport, periplasmatic
   H+ [periplasm] + Succinate [periplasm] <-> H+ [cytosol] + Succinate [cytosol]

204. Thiamin diffusion extracellular to periplasm
   Thiamin [extracellular space] <-> Thiamin [periplasm]

205. thiamine transport via ABC system, periplasmatic
   ATP [cytosol] + H2O [cytosol] + Thiamin [periplasm] -> ADP [cytosol] + H+ [cytosol] + phosphate [cytosol] + Thiamin [cytosol]

206. L-threonine diffusion extracellular to periplasm
   L-threonine [extracellular space] <-> L-threonine [periplasm]

207. L-threonine reversible transport via proton symport, periplasmatic
   H+ [periplasm] + L-threonine [periplasm] <-> H+ [cytosol] + L-threonine [cytosol]

208. Thymidine diffusion extracellular to periplasm
   Thymidine [extracellular space] <-> Thymidine [periplasm]

209. Thymidine Transport in via Proton Symport Reversible, periplasmatic
   H+ [periplasm] + Thymidine [periplasm] <-> H+ [cytosol] + Thymidine [cytosol]

210. L-tryptophan diffusion extracellular to periplasm
   L-tryptophan [extracellular space] <-> L-tryptophan [periplasm]

211. L-tryptophan reversible transport via proton symport, periplasmatic
   H+ [periplasm] + L-tryptophan [periplasm] <-> H+ [cytosol] + L-tryptophan [cytosol]

212. thiosulfate(2-) diffusion extracellular to periplasm
   thiosulfate(2-) [extracellular space] <-> thiosulfate(2-) [periplasm]

213. thiosulfate transport via ABC system, periplasmatic, EC 3.6.3.25
   ATP [cytosol] + H2O [cytosol] + thiosulfate(2-) [periplasm] -> ADP [cytosol] + H+ [cytosol] + phosphate [cytosol] + thiosulfate(2-) [cytosol]

214. tetradecanoate (n-C14:0) diffusion extracellular to periplasm
   tetradecanoate (n-C14:0) [extracellular space] <-> tetradecanoate (n-C14:0) [periplasm]

215. Tetradecanoate transport via proton symport, periplasmatic
   H+ [periplasm] + tetradecanoate (n-C14:0) [periplasm] -> H+ [cytosol] + tetradecanoate (n-C14:0) [cytosol]

216. L-tyrosine diffusion extracellular to periplasm
   L-tyrosine [extracellular space] <-> L-tyrosine [periplasm]

217. L-tyrosine reversible transport via proton symport, periplasmatic
   H+ [periplasm] + L-tyrosine [periplasm] <-> H+ [cytosol] + L-tyrosine [cytosol]

218. uracil diffusion extracellular to periplasm
   uracil [extracellular space] <-> uracil [periplasm]

219. uracil transport in via proton symport, periplasmatic
   H+ [periplasm] + uracil [periplasm] -> H+ [cytosol] + uracil [cytosol]

220. Uridine diffusion extracellular to periplasm
   Uridine [extracellular space] <-> Uridine [periplasm]

221. Uridine Transport in via Proton Symport Reversible, periplasmatic
   H+ [periplasm] + Uridine [periplasm] <-> H+ [cytosol] + Uridine [cytosol]

222. L-valine diffusion extracellular to periplasm
   L-valine [extracellular space] <-> L-valine [periplasm]

223. L-valine reversible transport via proton symport, periplasmatic
   H+ [periplasm] + L-valine [periplasm] <-> H+ [cytosol] + L-valine [cytosol]

224. Xanthine diffusion extracellular to periplasm
   Xanthine [extracellular space] <-> Xanthine [periplasm]

225. xanthine transport in via proton symport, periplasmatic
   H+ [periplasm] + Xanthine [periplasm] -> H+ [cytosol] + Xanthine [cytosol]

226. aldehydo-D-xylose diffusion extracellular to periplasm
   aldehydo-D-xylose [extracellular space] <-> aldehydo-D-xylose [periplasm]

227. D-Xylose Reversible Transport, periplasmatic
   aldehydo-D-xylose [periplasm] <-> aldehydo-D-xylose [cytosol]

228. Diffusion, periplasmatic
   Pyridoxal 5-phosphate [periplasm] <-> Pyridoxal 5-phosphate [cytosol]